AGORA2 Escherichia coli KTE210: Ascorbate and aldarate metabolism
Organism: Escherichia coli KTE210
8 reactions and 14 genes.

1. 2-Dehydro-3-deoxy-L-arabinonate hydro-lyase (2DDPENTHL), EC 4.2.1.43
   2-Dehydro-3-deoxy-L-pentonate -> 2,5-Dioxopentanoate + H2O  (cytosol)
   Genes: WP_000048190.1 or A15U_RS09975
   MetaNetX MNXR7131

2. L-ascorbate 6-phosphate lactonase (ASCBPL), EC 3.1.1.-
   L-ascorbate-6-phosphate + H2O -> 3-keto-L-gulonate-6-phosphate + H+  (cytosol)
   Genes: A15U_RS21000
   MetaNetX MNXR68413

3. galactarate dehydratase (GALCTD), EC 4.2.1.42
   D-Galactarate -> 5-Dehydro-4-deoxy-D-glucarate + H2O  (cytosol)
   Genes: A15U_RS04635 or (A15U_RS10105 or WP_001542976.1 or A15U_RS01005 or WP_001226587.1 or A15U_RS10035)
   MetaNetX MNXR2498

4. 5-dehydro-4-deoxyglucarate aldolase (GLCRAL), EC 4.1.2.20
   5-Dehydro-4-deoxy-D-glucarate -> 2-Hydroxy-3-oxopropanoate + Pyruvate  (cytosol)
   Genes: A15U_RS04645
   MetaNetX MNXR2674

5. 2-dehydro-3-deoxyglucarate aldolase (EC 4.1.2.20) (2DH3DGLCA)
   2-Hydroxy-3-oxopropanoate + Pyruvate <-> 2-Dehydro-3-deoxy-D-glucarate  (cytosol)
   Genes: A15U_RS04645
   MetaNetX MNXR6097

6. glucarate dehydratase (GLCRD), EC 4.2.1.40
   D-glucarate(2-) -> 5-Dehydro-4-deoxy-D-glucarate + H2O  (cytosol)
   Genes: WP_001543124.1 or WP_000211758.1 or A15U_RS06450
   MetaNetX MNXR2675

7. D-glucarate hydro-lyase (GLCRHL), EC 4.2.1.40
   D-glucarate(2-) -> 2-Dehydro-3-deoxy-D-glucarate + H2O  (cytosol)
   Genes: WP_001543124.1 or WP_000211758.1 or A15U_RS06450
   MetaNetX MNXR17798

8. L-Gulono-1,4-lactone lactonohydrolase (LGCN14LACH)
   L-gulono-1,4-lactone + H2O <-> L-gulonate + H+  (cytosol)
   Genes: WP_000635545.1